AGORA2 Bifidobacterium pseudocatenulatum IPLA36007: genome-scale metabolic model of Bifidobacterium pseudocatenulatum IPLA36007 (version 2.01)
AGORA2 reconstructs the metabolism of human-associated microbes: drafts from KBase/ModelSEED refined with the DEMETER pipeline (Heinken et al. 2023, PMID 36658342).

The model has 971 reactions, 884 metabolites and 517 genes. Metabolites by compartment: cytosol 754, extracellular space 130.

Subsystems (reactions, genes):
- Exchange/demand reaction: 142, 99
- Transport, extracellular: 133, 83
- Glycerophospholipid metabolism: 111, 9
- Fatty acid synthesis: 63, 5
- Cell wall biosynthesis: 48, 17
- Nucleotide interconversion: 39, 23
- Starch and sucrose metabolism: 24, 14
- Valine, leucine, and isoleucine metabolism: 20, 11
- Folate metabolism: 20, 10
- Pentose phosphate pathway: 20, 17
- Glycolysis/gluconeogenesis: 19, 17
- Ubiquinone and other terpenoid-quinone biosynthesis: 18, 0
- Peptide metabolism: 18, 3
- Methionine and cysteine metabolism: 14, 12
- Glycine, serine, alanine, and threonine metabolism: 14, 15
- Citric acid cycle: 13, 6
- Terpenoid backbone biosynthesis: 13, 7
- Arginine and proline metabolism: 12, 10
- Pyrimidine synthesis: 12, 19
- Pyruvate metabolism: 11, 11
- Aminosugar metabolism: 11, 11
- Purine synthesis: 11, 10
- NAD metabolism: 11, 8
- Vitamin B12 metabolism: 10, 0
- Thiamine metabolism: 10, 9
- Plant polysaccharide degradation: 10, 7
- Phenylalanine metabolism: 10, 10
- Histidine metabolism: 9, 9
- CoA synthesis: 8, 8
- Lysine metabolism: 8, 5
- Vitamin B6 metabolism: 7, 6
- Tryptophan metabolism: 7, 6
- Heme synthesis: 7, 1
- Fructose and mannose metabolism: 7, 7
- Urea cycle: 6, 3
- Alanine and aspartate metabolism: 6, 6
- Galactose metabolism: 6, 15
- Glutamate metabolism: 5, 7
- Propanoate metabolism: 4, 7
- Nucleotide salvage pathway: 4, 3
- Glutathione metabolism: 4, 3
- Inositol phosphate metabolism: 4, 2
- Purine catabolism: 3, 7
- Pentose and glucuronate interconversions: 3, 3
- Reactions with no subsystem: 3, 6
- Pyrimidine catabolism: 3, 2
- Cholesterol metabolism: 3, 1
- Vitamin B2 metabolism: 3, 3
- Tyrosine metabolism: 3, 5
- Unassigned: 3, 2
- Fatty acid oxidation: 2, 0
- Nucleotide sugar metabolism: 2, 3
- Lipopolysaccharide biosynthesis: 2, 3
- tRNA Charging: 2, 1
- Glyoxylate and dicarboxylate metabolism: 2, 2
- Biotin metabolism: 1, 1
- Benzoate degradation: 1, 1
- Tetrahydrobiopterin metabolism: 1, 1
- Miscellaneous: 1, 1
- Oxidative phosphorylation: 1, 1
- Lipoate metabolism: 1, 1
- ROS detoxification: 1, 1
- Sulfur metabolism: 1, 1